Cardiolipin Biosynthesis CL(15:0/15:0/i-15:0/20:0) (SMP0204548)

Organism: Homo sapiens
Category: Metabolite Pathway / Metabolic

Summary:
Cardiolipin (CL) is an important component of the inner mitochondrial membrane where it constitutes about 20% of the total lipid composition. It is essential for the optimal function of numerous enzymes that are involved in mitochondrial energy metabolism (Wikipedia). Cardiolipin biosynthesis occurs mainly in the mitochondria, but there also exists an alternative synthesis route for CDP-diacylglycerol that takes place in the endoplasmic reticulum. This second route may supplement this pathway. All membrane-localized enzymes are coloured dark green in the image. First, dihydroxyacetone phosphate (or glycerone phosphate) from glycolysis is used by the cytosolic enzyme glycerol-3-phosphate dehydrogenase [NAD(+)] to synthesize sn-glycerol 3-phosphate. Second, the mitochondrial outer membrane enzyme glycerol-3-phosphate acyltransferase esterifies an acyl-group to the sn-1 position of sn-glycerol 3-phosphate to form 1-acyl-sn-glycerol 3-phosphate (lysophosphatidic acid or LPA). Third, the enzyme 1-acyl-sn-glycerol-3-phosphate acyltransferase converts LPA into phosphatidic acid (PA or 1,2-diacyl-sn-glycerol 3-phosphate) by esterifying an acyl-group to the sn-2 position of the glycerol backbone. PA is then transferred to the inner mitochondrial membrane to continue cardiolipin synthesis. Fourth, magnesium-dependent phosphatidate cytidylyltransferase catalyzes the conversion of PA into CDP-diacylglycerol. Fifth, CDP-diacylglycerol--glycerol-3-phosphate 3-phosphatidyltransferase synthesizes phosphatidylglycerophosphate (PGP). Sixth, phosphatidylglycerophosphatase and protein-tyrosine phosphatase dephosphorylates PGP to form phosphatidylglycerol (PG). Last, cardiolipin synthase catalyzes the synthesis of cardiolipin by transferring a phosphatidyl group from a second CDP-diacylglycerol to PG. It requires a divalent metal cation cofactor.

Reactions among these elements:
1. Dihydroxyacetone phosphate + NADH => Glycerol 3-phosphate + NAD; catalyst: Glycerol-3-phosphate dehydrogenase [NAD(+)], cytoplasmic (GPD1)
2. CDP-DG(15:0/15:0) + Glycerol 3-phosphate => PGP(15:0/15:0) + Cytidine monophosphate; catalyst: CDP-diacylglycerol--glycerol-3-phosphate 3-phosphatidyltransferase, mitochondrial
3. Pentadecanoyl-CoA + Glycerol 3-phosphate => Coenzyme A + LysoPA(15:0/0:0); catalyst: Glycerol-3-phosphate acyltransferase (GPAM), glycerol-3-phosphate acyltransferase
4. LysoPA(15:0/0:0) + Pentadecanoyl-CoA => Coenzyme A + PA(15:0/15:0); catalyst: 1-Acyl-sn-glycerol-3-phosphate acyltransferase epsilon

Proteins:
Glycerol-3-phosphate dehydrogenase [NAD(+)], cytoplasmic (GPD1, P21695); 1-Acyl-sn-glycerol-3-phosphate acyltransferase epsilon (AGPAT5, Q9NUQ2); Phosphatidate cytidylyltransferase 2 (CDS2, O95674); CDP-diacylglycerol--glycerol-3-phosphate 3-phosphatidyltransferase, mitochondrial (PGS1, Q32NB8); Phosphatidylglycerophosphatase and protein-tyrosine phosphatase 1 (PTPMT1, Q8WUK0); Cardiolipin synthase (CRLS1, Q9UJA2); Glycerol-3-phosphate acyltransferase

Genes in the diagram:
GPAM

Metabolites:
CDP-DG(15:0/15:0); Coenzyme A; Cytidine monophosphate; Cytidine triphosphate; Dihydroxyacetone phosphate; Glycerol 3-phosphate; Hydrogen Ion; LysoPA(15:0/0:0); NAD; NADH; PA(15:0/15:0); Pentadecanoyl-CoA; PG(16:0/16:0); PGP(15:0/15:0); Phosphate; Pyrophosphate; Water

References:
PMID 16678169, PMID 21173190, PMID 22409430, PMID 16460752, PMID 24549054, PMID 7772607, PMID 14702039, PMID 17974005